One subsystem of Unknown_SEED_model (yw595/SEED), a genome-scale metabolic model of Escherichia coli KO11FL: 7 reactions and 4 genes.
The model file names no subsystems; reactions are grouped by the subsystem or pathway that their identifiers have in BiGG, VMH, KEGG or MetaCyc, so a group may be only a fragment of its pathway.

- 3 H2O + GTP ⇌ PPi + Formate + H+ + 2,5-Diamino-6-(5'-phosphoribosylamino)-4-pyrimidineone in the cytosol. GTP 7,8-8,9-dihydrolase (pyrophosphate-forming) (EC 3.5.4.25), encoded by peg.1112.
- D-Ribulose5-phosphate ⇌ Formate + H+ + 3-4-dihydroxy-2-butanone4-phosphate in the cytosol. 3,4-Dihydroxy-2-butanone 4-phosphate synthase (EC 4.1.99.12), encoded by peg.1112.
- 4--1-D-Ribitylamino-5-aminouracil + 3-4-dihydroxy-2-butanone4-phosphate ⇌ 2 H2O + Phosphate + H+ + 6-7-Dimethyl-8--1-D-ribityllumazine in the cytosol. 6,7-Dimethyl-8-(1-D-ribityl)lumazine:6,7-dimethyl-8-(1-D-ribityl) (EC 2.5.1.78), encoded by peg.459.
- H2O + H+ + 2,5-Diamino-6-(5'-phosphoribosylamino)-4-pyrimidineone ⇌ NH3 + 5-Amino-6--5-phosphoribosylaminouracil in the cytosol. 2,5-Diamino-6-hydroxy-4-(5-phosphoribosylamino)-pyrimidine (EC 3.5.4.26), encoded by peg.460.
- NADP + 5-Amino-6--5-phosphoribitylaminouracil ⇌ NADPH + H+ + 5-Amino-6--5-phosphoribosylaminouracil in the cytosol. 5-amino-6-(5-phosphoribitylamino)uracil:NADP+ 1'-oxidoreductase (EC 1.1.1.193), encoded by peg.460.
- ATP + Riboflavin ⇌ ADP + FMN in the cytosol. ATP:riboflavin 5'-phosphotransferase (EC 2.7.1.26), encoded by peg.1705.
- ATP + FMN ⇌ PPi + FAD in the cytosol. ATP:FMN adenylyltransferase (EC 2.7.7.2), encoded by peg.1705.

Subsystem: Riboflavin metabolism